1386087.3 (emmamglass/PATHGENN): Biotin metabolism
Organism: Neisseria meningitidis LNP21362
7 reactions and 9 genes.
The model file names no subsystems; reactions are grouped by the subsystem or pathway that their identifiers have in BiGG, VMH, KEGG or MetaCyc, so a group may be only a fragment of its pathway.
Identifiers like nme:NMB2075 are KEGG genes, often of other species, which seem to stand in for this genome's matching genes.

1. Biotin:CoA ligase (AMP-forming) (rxn00792_c), EC 6.2.1.11, 6.3.4.10, 6.3.4.11
   BIOT + ATP -> Biotinyl-5-AMP + PPi  (cytosol)
   Genes: nme:NMB2075

2. Biotinyl-5'-AMP:apo-[carboxylase] ligase (AMP-forming) (rxn06864_c), EC 6.3.4.10, 6.3.4.11, 6.3.4.15
   Apo-[carboxylase] + Biotinyl-5-AMP <-> AMP + Holo-[carboxylase] + 2 H+  (cytosol)
   Genes: nme:NMB2075

3. S-Adenosyl-L-Methionine:Malonyl-Coa O-Methyltransferase (rxn16385_c), EC 2.1.1.197
   Malonyl-CoA + S-Adenosyl-L-methionine <-> Malonyl-CoA methyl ester + S-Adenosyl-homocysteine  (cytosol)
   Genes: nme:NMB0271 or nme:NMB0474

4. Pimelyl-[Acyl-Carrier Protein] Methyl Ester Hydrolase (rxn16573_c), EC 3.1.1.85
   O-[S-(6-methoxycarbonylhexanoyl)pantetheine-4'-phosphoryl]-L-serine(1-) residue + H2O <-> 7-Hydroxy-7-oxoheptanoyl-[acyl-carrier protein] + Methanol  (cytosol)
   Genes: nmp:NMBB_0527 or nme:NMB0270

5. 6-Carboxyhexanoyl-Coa:L-Alanine C-Carboxyhexanoyltransferase (Decarboxylating) (rxn02297_c), EC 2.3.1.47
   Pimeloyl-CoA + L-Alanine + H+ <-> 8-Amino-7-oxononanoate + CoA + CO2  (cytosol)
   Genes: nme:NMB0472

6. 7,8-diaminonanoate transaminase (rxn27779_c), EC 2.6.1.62
   8-Amino-7-oxononanoate + S-Adenosyl-L-methionine <-> 7-8-Diaminononanoate + S-Adenosyl-4-methylthio-2-oxobutanoate  (cytosol)
   Genes: nme:NMB0732

7. 7,8-Diaminononanoate:carbon-dioxide cyclo-ligase (rxn27785_c), EC 6.3.3.3
   ATP + CO2 + 7-8-Diaminononanoate -> Dethiobiotin + ADP + Phosphate + 3 H+  (cytosol)
   Genes: nme:NMB0733 or sgl:SG1466

Genes: nme:NMB2075, nme:NMB0271, nme:NMB0474, nme:NMB0732, nmp:NMBB_0527, nme:NMB0270, nme:NMB0733, sgl:SG1466, nme:NMB0472